One subsystem of AGORA2 Escherichia coli ThroopD, a genome-scale metabolic model of Escherichia coli ThroopD, version 2.01: 15 reactions and 15 genes.

1. 3-Hydroxyphenylacetate,NADH:oxygen oxidoreductase (3-hydroxylating), EC 1.14.13.3
   3-Hydroxyphenylacetate + H+ + NADH + O2 => (3,4-dihydroxyphenyl)acetate + H2O + NAD+  (cytosol)
   Genes: ECTHROOPD_RS00260

2. 3,4-dihydroxyphenylacetate 2,3-dioxygenase, EC 1.13.11.15
   (3,4-dihydroxyphenyl)acetate + O2 => 5-Carboxymethyl-2-hydroxymuconate semialdehyde + H+  (cytosol)
   Genes: ECTHROOPD_RS00290

3. 4 carboxy 2 hydroxymuconate 6 semialdehyde dehydrogenase, EC 1.1.1.312
   5-Carboxymethyl-2-hydroxymuconate semialdehyde + H2O + NAD+ => 5-Carboxymethyl-2-hydroxymuconate + 2 H+ + NADH  (cytosol)
   Genes: ECTHROOPD_RS00295

4. 5 carboxymethyl 2 hydroxymuconate delta isomerase, EC 5.3.3.10
   5-Carboxymethyl-2-hydroxymuconate <=> 5-Carboxy-2-oxohept-3-enedioate  (cytosol)
   Genes: ECTHROOPD_RS00285

5. 5 carboxy 2 oxohept 3 enedioate decarboxylation, EC 4.1.1.68
   5-Carboxy-2-oxohept-3-enedioate + H+ => 2-Hydroxyhepta-2-4-dienedioate + CO2  (cytosol)
   Genes: ECTHROOPD_RS00300

6. 2-hydroxyhepta-2,4-diene-1,7-dioate isomerase, EC 4.1.1.68
   2-Hydroxyhepta-2-4-dienedioate <=> 2-Oxohept-3-ene-1,7-dioate  (cytosol)
   Genes: ECTHROOPD_RS00300

7. 2-oxo-hept-3-ene-1,7-dioate hydratase, EC 4.2.1.-
   2-Oxohept-3-ene-1,7-dioate + H2O => 2,4-Dihydroxyhept-2-enedioate  (cytosol)
   Genes: ECTHROOPD_RS00280

8. 2,4-dihydroxyhept-2-ene-1,7-dioic acid aldolase, EC 4.1.2.52
   2,4-Dihydroxyhept-2-enedioate => Pyruvate + Succinic semialdehyde  (cytosol)
   Genes: ECTHROOPD_RS00275

9. 4-hydroxyphenylacetate,nadh[c]:oxygen oxidoreductase (3-hydroxylating), EC 1.14.13.3
   4-hydroxyphenylacetate + H+ + NADH + O2 => (3,4-dihydroxyphenyl)acetate + H2O + NAD+  (cytosol)
   Genes: ECTHROOPD_RS00260

10. Arogenate dehydrogenase (NAD+), EC 1.3.1.43
   L-Arogenate + NAD+ <=> CO2 + NADH + L-tyrosine  (cytosol)
   Genes: 1116001.3.3338_10_23.peg

11. 2-iminoacetate synthase
   S-Adenosyl-L-methionine + NADPH + L-tyrosine <=> 5-Deoxyadenosine + H+ + Iminoglycine + L-methionine + NADP+ + p-Cresol  (cytosol)
   Genes: 1116001.3.4935.peg

12. Tyrosine Transaminase, EC 2.6.1.1, 2.6.1.5, 2.6.1.57, 2.6.1.9
   2-Oxoglutarate + L-tyrosine <=> 3-(4-hydroxyphenyl)pyruvate + L-glutamate  (cytosol)
   Genes: 1116001.3.1158_21.peg or 1116001.3.2486_20.peg or 1116001.3.46_21.peg or 1116001.3.5019_16.peg

13. prephenate dehydrogenase, EC 1.3.1.12
   NAD+ + Prephenate => 3-(4-hydroxyphenyl)pyruvate + CO2 + NADH  (cytosol)
   Genes: 1116001.3.3338_10_23.peg

14. PrephenateNADP+ oxidoreductase(decarboxylating), EC 1.3.1.13
   NADP+ + Prephenate => 3-(4-hydroxyphenyl)pyruvate + CO2 + NADPH  (cytosol)
   Genes: ECTHROOPD_RS16655

15. Tyramine:Oxygen Oxidoreductase (Deaminating) (Flavin-Containing) (Cytosol), EC 1.4.3.21, 1.4.3.4, 1.4.9.2, 1.4.99.4
   H2O + O2 + Tyramine => (4-hydroxyphenyl)acetaldehyde + Hydrogen peroxide + Ammonium  (cytosol)
   Genes: ECTHROOPD_RS08255

Subsystem: Tyrosine metabolism